L-arginine degradation IX (arginine:pyruvate transaminase pathway) in Acutalibacter muris
Subsystem of KB18 (AGStecher/OMM12-Resource), a genome-scale metabolic model of Acutalibacter muris. It holds 3 reactions and 3 genes.

1. L-arginine:pyruvate aminotransferase (rxn11731_c0), EC 2.6.1.84
   Pyruvate + L-Arginine <=> L-Alanine + 2-Oxo-5-guanidinopentanoate  (cytosol)
   Genes: QQR32018_1

2. 2-oxo-5-Guanidinopentanoate carboxy-lyase (rxn02274_c0), EC 4.1.1.75
   H+ + 2-Oxo-5-guanidinopentanoate => CO2 + 4-Guanidinobutanal  (cytosol)
   Genes: QQR29285_1

3. 4-Guanidinobutanal:NAD+ 1-oxidoreductase (rxn02273_c0), EC 1.2.1.54
   H2O + NAD + 4-Guanidinobutanal <=> 2 H+ + NADH + 4-Guanidinobutanoate  (cytosol)
   Genes: QQR29903_1

Genes: QQR29903_1, QQR29285_1, QQR32018_1